Path2Models BMID000000141926: Phenylalanine metabolism
Organism: Mycobacterium sp. (strain KMS)
31 reactions and 122 genes.
The model assigns no subsystems; reactions are grouped by the KEGG pathway of their KEGG reaction, so a group may be only a fragment of its pathway. Arrows are two-way because the pipeline did not curate directions.

- H(+) + 2-Hydroxy-6-oxonona-2,4-diene-1,9-dioate <-> dioxygen + 3-(2,3-dihydroxyphenyl)propanoate in the intracellular. R04376 (EC 1.13.11.16), encoded by Mkms_3858.
- H2O + NAD(+) + 3-(2,3-dihydroxyphenyl)propanoate <-> H(+) + NADH(2-) + 3-(3-hydroxyphenyl)propanoate + dioxygen in the intracellular. 3-(3-hydroxyphenyl)propanoate,NADH:oxygen oxidoreductase (2-hydroxylating) (EC 1.14.13.127), encoded by Mkms_3859.
- H(+) + NADH(2-) + 3-coumarate + dioxygen <-> 2,3-dihydroxy-trans-cinnamate + H2O + NAD(+) in the intracellular. (2E)-3-(3-hydroxyphenyl)prop-2-enoate,NADH:oxygen oxidoreductase (2-hydroxylating) (EC 1.14.13.127), encoded by Mkms_3859 or MetaCyc_GH4X_3893_MONOMER.
- H(+) + 2-hydroxy-6-ketononatrienedioate <-> 2,3-dihydroxy-trans-cinnamate + dioxygen in the intracellular. R06788 (EC 1.13.11.16), encoded by Mkms_3858 or MetaCyc_GH4X_3892_MONOMER.
- H(+) + NADH(2-) + 2,3-dihydroxy-trans-cinnamate <-> (2E)-3-(cis-5,6-dihydroxycyclohexa-1,3-dien-1-yl)prop-2-enoate + NAD(+) in the intracellular. (2E)-3-(cis-5,6-dihydroxycyclohexa-1,3-dien-1-yl)prop-2-enoate:NAD+ oxidoreductase (EC 1.3.1.87), encoded by Mkms_1714 or Mkms_5615 or MetaCyc_GH4X_5672_MONOMER or MetaCyc_GH4X_1660_MONOMER or MetaCyc_GH4X_1724_MONOMER.
- H(+) + NADH(2-) + dioxygen + (2E)-3-phenylprop-2-enoate <-> (2E)-3-(cis-5,6-dihydroxycyclohexa-1,3-dien-1-yl)prop-2-enoate + NAD(+) in the intracellular. trans-cinnamate,NADH:oxygen oxidoreductase (2,3-hydroxylating) (EC 1.14.12.19), encoded by Mkms_3281 or MetaCyc_GH4X_5903_MONOMER or MetaCyc_GH4X_5705_MONOMER or MetaCyc_GH4X_1658_MONOMER or MetaCyc_GH4X_1709_MONOMER.
- H(+) + NADH(2-) + 3-(2,3-dihydroxyphenyl)propanoate <-> 3-(cis-5,6-dihydroxycyclohexa-1,3-dienyl)propanoate + NAD(+) in the intracellular. 3-(cis-5,6-dihydroxycyclohexa-1,3-dien-1-yl)propanoate:NAD+ oxidoreductase (EC 1.3.1.87), encoded by Mkms_1714 or Mkms_5615 or MetaCyc_GH4X_5672_MONOMER or MetaCyc_GH4X_1660_MONOMER or MetaCyc_GH4X_1724_MONOMER.
- H(+) + NADH(2-) + 3-phenylpropionate + dioxygen <-> 3-(cis-5,6-dihydroxycyclohexa-1,3-dienyl)propanoate + NAD(+) in the intracellular. 3-phenylpropanoate,NADH:oxygen oxidoreductase (2,3-hydroxylating) (EC 1.14.12.19), encoded by Mkms_3281 or MetaCyc_GH4X_5903_MONOMER or MetaCyc_GH4X_5705_MONOMER or MetaCyc_GH4X_1658_MONOMER or MetaCyc_GH4X_1709_MONOMER.
- H(+) + NADH(2-) + 3-oxoadipyl-CoA(5-) <-> 3-hydroxyadipyl-CoA + NAD(+) in the intracellular. (S)-3-hydroxyacyl-CoA:NAD+ oxidoreductase (EC 1.1.1.157, 1.1.1.35), encoded by Mkms_0650 or Mkms_4579 or MetaCyc_GH4X_1548_MONOMER or MetaCyc_GH4X_654_MONOMER.
- H2O + 2,3-didehydroadipoyl-CoA <-> 3-hydroxyadipyl-CoA in the intracellular. (3S)-3-hydroxyacyl-CoA hydro-lyase (EC 4.2.1.17), encoded by Mkms_0628 or Mkms_0928 or Mkms_0994 or Mkms_0996 or Mkms_1818 or Mkms_1905 or Mkms_2134 or Mkms_2490 or Mkms_3696 or Mkms_4145 or Mkms_4230 or Mkms_4231 or Mkms_4395 or Mkms_4486 or Mkms_4518 or Mkms_4695 or Mkms_4716 or Mkms_4769 or Mkms_5074 or Mkms_4579.
- H(+) + NADH(2-) + acetyl-CoA(4-) <-> CoA + acetaldehyde + NAD(+) in the intracellular. acetaldehyde:NAD+ oxidoreductase (CoA-acetylating) (EC 1.2.1.10), encoded by Mkms_4748 or Mkms_5834 or MetaCyc_GH4X_5693_MONOMER or MetaCyc_GH4X_102_MONOMER or MetaCyc_GH4X_209_MONOMER or MetaCyc_GH4X_230_MONOMER or MetaCyc_GH4X_630_MONOMER or MetaCyc_GH4X_1697_MONOMER or MetaCyc_GH4X_1839_MONOMER or MetaCyc_GH4X_1842_MONOMER or MetaCyc_GH4X_2067_MONOMER or MetaCyc_GH4X_2604_MONOMER or MetaCyc_GH4X_3783_MONOMER or MetaCyc_GH4X_3825_MONOMER or MetaCyc_GH4X_4525_MONOMER or MetaCyc_GH4X_4713_MONOMER or MetaCyc_GH4X_4917_MONOMER or MetaCyc_GH4X_4796_MONOMER or MetaCyc_GH4X_5891_MONOMER.
- pyruvate + acetaldehyde <-> 4-hydroxy-2-oxopentanoate in the intracellular. 4-hydroxy-2-oxopentanoate pyruvate-lyase (acetaldehyde-forming) (EC 4.1.3.39), encoded by Mkms_4747 or Mkms_5835 or MetaCyc_GH4X_5892_MONOMER or MetaCyc_GH4X_4795_MONOMER.
- H2O + NAD(+) + L-phenylalanine <-> H(+) + NADH(2-) + NH4(+) + keto-phenylpyruvate in the intracellular. L-phenylalanine:NAD+ oxidoreductase (deaminating) (EC 1.4.1.20, 1.4.1.9), encoded by Mkms_2979 or Mkms_3121 or Mkms_5070.
- H(+) + NADH(2-) + phenylacetaldehyde <-> 2-phenylethanol + NAD(+) in the intracellular. Phenylethylalcohol:NAD+ oxidoreductase (EC 1.1.1.1, 1.1.1.90), encoded by MetaCyc_GH4X_5910_MONOMER or MetaCyc_GH4X_104_MONOMER or MetaCyc_GH4X_123_MONOMER or MetaCyc_GH4X_149_MONOMER or MetaCyc_GH4X_321_MONOMER or MetaCyc_GH4X_517_MONOMER or MetaCyc_GH4X_772_MONOMER or MetaCyc_GH4X_1097_MONOMER or MetaCyc_GH4X_1121_MONOMER or MetaCyc_GH4X_1417_MONOMER or MetaCyc_GH4X_1513_MONOMER or MetaCyc_GH4X_1586_MONOMER or MetaCyc_GH4X_1630_MONOMER or MetaCyc_GH4X_1680_MONOMER or MetaCyc_GH4X_1702_MONOMER or MetaCyc_GH4X_1769_MONOMER or MetaCyc_GH4X_1894_MONOMER or MetaCyc_GH4X_2080_MONOMER or MetaCyc_GH4X_2350_MONOMER or MetaCyc_GH4X_2415_MONOMER or MetaCyc_GH4X_2489_MONOMER or MetaCyc_GH4X_2616_MONOMER or MetaCyc_GH4X_2735_MONOMER or MetaCyc_GH4X_2845_MONOMER or MetaCyc_GH4X_2847_MONOMER or MetaCyc_GH4X_3269_MONOMER or MetaCyc_GH4X_3312_MONOMER or MetaCyc_GH4X_3469_MONOMER or MetaCyc_GH4X_3495_MONOMER or MetaCyc_GH4X_3844_MONOMER or MetaCyc_GH4X_4016_MONOMER or MetaCyc_GH4X_4720_MONOMER or MetaCyc_GH4X_4787_MONOMER or MetaCyc_GH4X_4823_MONOMER or MetaCyc_GH4X_4907_MONOMER or MetaCyc_GH4X_5132_MONOMER or MetaCyc_GH4X_5253_MONOMER or MetaCyc_GH4X_5477_MONOMER.
- H2O + dioxygen + phenylethylamine <-> NH4(+) + hydrogen peroxide + phenylacetaldehyde in the intracellular. Phenethylamine:oxygen oxidoreductase (deaminating) (EC 1.4.3.21, 1.4.3.22, 1.4.3.4, 1.4.3.6), encoded by Mkms_2046 or Mkms_1580 or MetaCyc_GH4X_2059_MONOMER or MetaCyc_GH4X_1589_MONOMER.
- H2O + D-phenylalanine zwitterion + an oxidized electron acceptor <-> NH4(+) + keto-phenylpyruvate + AH2 in the intracellular. D-phenylalanine:acceptor oxidoreductase (deaminating) (EC 1.4.99.1), encoded by Mkms_5323.
- H(+) + H2O + 2-phenylacetamide <-> H(+) + NH4(+) + phenylacetate in the intracellular. 2-phenylacetamide amidohydrolase (EC 3.5.1.4), encoded by Mkms_2041 or Mkms_2749 or Mkms_3514 or Mkms_5239.
- H2O + dioxygen + L-phenylalanine <-> NH4(+) + keto-phenylpyruvate + hydrogen peroxide in the intracellular. L-Phenylalanine:oxygen oxidoreductase (deaminating) (EC 1.4.3.2), encoded by Mkms_2979 or Mkms_3121 or Mkms_5070.
- 2-oxoglutarate + L-phenylalanine <-> keto-phenylpyruvate + L-glutamate in the intracellular. L-Phenylalanine:2-oxoglutarate aminotransferase (EC 2.6.1.1, 2.6.1.24, 2.6.1.42, 2.6.1.5, 2.6.1.57, 2.6.1.58, 2.6.1.60, 2.6.1.7, 2.6.1.9), encoded by Mkms_2979 or Mkms_3121 or Mkms_5070 or MetaCyc_GH4X_4832_MONOMER.
- pyruvate + L-phenylalanine <-> keto-phenylpyruvate + L-alanine zwitterion in the intracellular. L-phenylalanine:pyruvate aminotransferase (EC 2.6.1.58), encoded by Mkms_2979 or Mkms_3121 or Mkms_5070.
- H2O + phenylacetyl-CoA(4-) <-> H(+) + CoA + phenylacetate in the intracellular. R09840 (EC 3.1.2.-), encoded by Mkms_2652.
- diphosphate(3-) + AMP + phenylacetyl-CoA(4-) <-> CoA + ATP + phenylacetate in the intracellular. Phenylacetate:CoA ligase (EC 6.2.1.-, 6.2.1.30), no gene assigned.
- dioxygen + L-phenylalanine <-> CO(2) + 2-phenylacetamide in the intracellular. L-Phenylalanine:oxygen 2-oxidoreductase (decarboxylating) (EC 1.11.1.21, 1.11.1.7), encoded by Mkms_2727.
- H2O + 2-(1,2-epoxy-1,2-dihydrophenyl)acetyl-CoA + NADP(+) <-> H(+) + dioxygen + phenylacetyl-CoA(4-) + NADPH in the intracellular. phenylacetyl-CoA:oxygen oxidoreductase (1,2-epoxidizing) (EC 1.14.13.149), no gene assigned.
- benzoate + glycine <-> N-benzoylglycine + H2O in the intracellular. N-Benzoylglycine amidohydrolase (EC 3.5.1.32), encoded by Mkms_1355 or MetaCyc_GH4X_1363_MONOMER.
- oxepin-CoA <-> 2-(1,2-epoxy-1,2-dihydrophenyl)acetyl-CoA in the intracellular. 2-(1,2-epoxy-1,2-dihydrophenyl)acetyl-CoA isomerase (EC 5.3.3.18), encoded by Mkms_1813 or Mkms_3395 or MetaCyc_GH4X_4184_MONOMER.
- CoA + 3-oxoadipyl-CoA(5-) <-> acetyl-CoA(4-) + succinyl-CoA(5-) in the intracellular. Succinyl-CoA:acetyl-CoA C-acyltransferase (EC 2.3.1.-, 2.3.1.16, 2.3.1.174), encoded by Mkms_2364 or Mkms_3814 or Mkms_4156.
- CoA + 3-oxo-5,6-dehydrosuberyl-CoA <-> acetyl-CoA(4-) + 2,3-didehydroadipoyl-CoA in the intracellular. R09839, encoded by Mkms_1813 or Mkms_3395.
- H2O + 2-hydroxy-6-ketononatrienedioate <-> H(+) + fumarate(2-) + 2-Hydroxy-2,4-pentadienoate in the intracellular. R06789 (EC 3.7.1.-, 3.7.1.14), encoded by MetaCyc_GH4X_4842_MONOMER.
- H2O + oxepin-CoA <-> 3-oxo-5,6-dehydrosuberyl-CoA semialdehyde in the intracellular. 2-oxepin-2(3H)-ylideneacetyl-CoA hydrolyase (EC 3.7.1.16), no gene assigned.
- H2O + 3-oxo-5,6-dehydrosuberyl-CoA semialdehyde + NADP(+) <-> 2 H(+) + 3-oxo-5,6-dehydrosuberyl-CoA + NADPH in the intracellular. 3-oxo-5,6-dehydrosuberyl-CoA semialdehyde:NADP+ oxidoreductase (EC 1.17.1.7), no gene assigned.

Genes: Mkms_4747, Mkms_5835, MetaCyc_GH4X_5892_MONOMER, MetaCyc_GH4X_4795_MONOMER, Mkms_3858, MetaCyc_GH4X_3892_MONOMER, Mkms_3859, MetaCyc_GH4X_3893_MONOMER, Mkms_2046, Mkms_1580, MetaCyc_GH4X_2059_MONOMER, MetaCyc_GH4X_1589_MONOMER, Mkms_2979, Mkms_3121, Mkms_5070, MetaCyc_GH4X_4832_MONOMER, Mkms_5323, Mkms_2041, Mkms_2749, Mkms_3514, Mkms_5239, Mkms_3281, MetaCyc_GH4X_5903_MONOMER, MetaCyc_GH4X_5705_MONOMER, MetaCyc_GH4X_1658_MONOMER, MetaCyc_GH4X_1709_MONOMER, Mkms_1714, Mkms_5615, MetaCyc_GH4X_5672_MONOMER, MetaCyc_GH4X_1660_MONOMER, MetaCyc_GH4X_1724_MONOMER, Mkms_1355, MetaCyc_GH4X_1363_MONOMER, Mkms_2727, Mkms_1813, Mkms_3395, MetaCyc_GH4X_4184_MONOMER, Mkms_0628, Mkms_0928, Mkms_0994, Mkms_0996, Mkms_1818, Mkms_1905, Mkms_2134, Mkms_2490, Mkms_3696, Mkms_4145, Mkms_4230, Mkms_4231, Mkms_4395, Mkms_4486, Mkms_4518, Mkms_4695, Mkms_4716, Mkms_4769, Mkms_5074, Mkms_4579, Mkms_0650, MetaCyc_GH4X_1548_MONOMER, MetaCyc_GH4X_654_MONOMER, Mkms_2652, Mkms_2364, Mkms_3814, Mkms_4156, Mkms_4748, Mkms_5834, MetaCyc_GH4X_5693_MONOMER, MetaCyc_GH4X_102_MONOMER, MetaCyc_GH4X_209_MONOMER, MetaCyc_GH4X_230_MONOMER, MetaCyc_GH4X_630_MONOMER, MetaCyc_GH4X_1697_MONOMER, MetaCyc_GH4X_1839_MONOMER, MetaCyc_GH4X_1842_MONOMER, MetaCyc_GH4X_2067_MONOMER, MetaCyc_GH4X_2604_MONOMER, MetaCyc_GH4X_3783_MONOMER, MetaCyc_GH4X_3825_MONOMER, MetaCyc_GH4X_4525_MONOMER, MetaCyc_GH4X_4713_MONOMER, MetaCyc_GH4X_4917_MONOMER, MetaCyc_GH4X_4796_MONOMER, MetaCyc_GH4X_5891_MONOMER, MetaCyc_GH4X_4842_MONOMER, MetaCyc_GH4X_5910_MONOMER, MetaCyc_GH4X_104_MONOMER, MetaCyc_GH4X_123_MONOMER, MetaCyc_GH4X_149_MONOMER, MetaCyc_GH4X_321_MONOMER, MetaCyc_GH4X_517_MONOMER, MetaCyc_GH4X_772_MONOMER, MetaCyc_GH4X_1097_MONOMER, MetaCyc_GH4X_1121_MONOMER, MetaCyc_GH4X_1417_MONOMER, MetaCyc_GH4X_1513_MONOMER, MetaCyc_GH4X_1586_MONOMER, MetaCyc_GH4X_1630_MONOMER, MetaCyc_GH4X_1680_MONOMER, MetaCyc_GH4X_1702_MONOMER, MetaCyc_GH4X_1769_MONOMER, MetaCyc_GH4X_1894_MONOMER, MetaCyc_GH4X_2080_MONOMER, MetaCyc_GH4X_2350_MONOMER, MetaCyc_GH4X_2415_MONOMER, MetaCyc_GH4X_2489_MONOMER, MetaCyc_GH4X_2616_MONOMER, MetaCyc_GH4X_2735_MONOMER, MetaCyc_GH4X_2845_MONOMER, MetaCyc_GH4X_2847_MONOMER, MetaCyc_GH4X_3269_MONOMER, MetaCyc_GH4X_3312_MONOMER, MetaCyc_GH4X_3469_MONOMER, MetaCyc_GH4X_3495_MONOMER, MetaCyc_GH4X_3844_MONOMER, MetaCyc_GH4X_4016_MONOMER, MetaCyc_GH4X_4720_MONOMER, MetaCyc_GH4X_4787_MONOMER, MetaCyc_GH4X_4823_MONOMER, MetaCyc_GH4X_4907_MONOMER, MetaCyc_GH4X_5132_MONOMER, MetaCyc_GH4X_5253_MONOMER, MetaCyc_GH4X_5477_MONOMER